# Purine metabolism - Sulfitobacter sp. OXR-159
KEGG pathway sulq00230
Organism: Sulfitobacter sp. OXR-159 (Prokaryotes > Bacteria > Alphaproteobacteria > Sulfitobacter)
Derived from the reference map by orthology, which does not show that the pathway is active here.
Only part of this genome's gene assignments is listed here.
Class: Metabolism > Nucleotide metabolism

[Guanine ribonucleotide biosynthesis, IMP => GDP,GTP (module M00050, partly present)]
1. IMP => Xanthosine 5'-phosphate. Reaction R01130.
2. Xanthosine 5'-phosphate => GMP. ATP + Xanthosine 5'-phosphate + Ammonia <=> AMP + Diphosphate + GMP (R01230, EC 6.3.5.2). Catalysed by GMP synthase (glutamine-hydrolysing): guaA (T8A63_07965). Alternatively: ATP + Xanthosine 5'-phosphate + L-Glutamine + H2O <=> AMP + Diphosphate + GMP + L-Glutamate (R01231, EC 6.3.5.2). Catalysed by GMP synthase (glutamine-hydrolysing): guaA.
3. GMP <=> GDP. Reaction R00332.
4. GDP <=> GTP. ATP + GDP <=> ADP + GTP (R00330, EC 2.7.4.6). Catalysed by nucleoside-diphosphate kinase: ndk (T8A63_09340).

[Adenine ribonucleotide biosynthesis, IMP => ADP,ATP (module M00049, partly present)]
1. IMP => N6-(1,2-Dicarboxyethyl)-AMP. Reaction R01135.
2. N6-(1,2-Dicarboxyethyl)-AMP => AMP. N6-(1,2-Dicarboxyethyl)-AMP <=> Fumarate + AMP (R01083, EC 4.3.2.2). Catalysed by adenylosuccinate lyase: purB (T8A63_11815).
3. AMP <=> ADP. Reaction R00127 or R00333.
4. ADP <=> ATP. ATP + NDP <=> ADP + Nucleoside triphosphate (R00331, EC 2.7.4.6). Catalysed by nucleoside-diphosphate kinase: ndk.

[Further reactions]
  5-Phospho-alpha-D-ribose 1-diphosphate + L-Glutamine => 5-Phosphoribosylamine. 5-Phosphoribosylamine + Diphosphate + L-Glutamate <=> L-Glutamine + 5-Phospho-alpha-D-ribose 1-diphosphate + H2O (R01072, EC 2.4.2.14). Catalysed by amidophosphoribosyltransferase: purF (T8A63_10090).
  5'-Phosphoribosyl-N-formylglycinamide => 2-(Formamido)-N1-(5'-phosphoribosyl)acetamidine. ATP + 5'-Phosphoribosyl-N-formylglycinamide + L-Glutamine + H2O <=> ADP + Orthophosphate + 2-(Formamido)-N1-(5'-phosphoribosyl)acetamidine + L-Glutamate (R04463, EC 6.3.5.3). Catalysed by phosphoribosylformylglycinamidine synthase subunit PurS: purS (T8A63_09250); phosphoribosylformylglycinamidine synthase subunit PurQ / glutaminase: purQ (T8A63_09245); phosphoribosylformylglycinamidine synthase subunit PurL: purL (T8A63_09995).
  2-(Formamido)-N1-(5'-phosphoribosyl)acetamidine => Aminoimidazole ribotide. ATP + 2-(Formamido)-N1-(5'-phosphoribosyl)acetamidine <=> ADP + Orthophosphate + Aminoimidazole ribotide (R04208, EC 6.3.3.1). Catalysed by phosphoribosylformylglycinamidine cyclo-ligase: purM (T8A63_09305).
  1-(5-Phospho-D-ribosyl)-5-amino-4-imidazolecarboxylate <=> 1-(5'-Phosphoribosyl)-5-amino-4-(N-succinocarboxamide)-imidazole. ATP + 1-(5-Phospho-D-ribosyl)-5-amino-4-imidazolecarboxylate + L-Aspartate <=> ADP + Orthophosphate + 1-(5'-Phosphoribosyl)-5-amino-4-(N-succinocarboxamide)-imidazole (R04591, EC 6.3.2.6). Catalysed by phosphoribosylaminoimidazole-succinocarboxamide synthase: purC (T8A63_09255).
  1-(5'-Phosphoribosyl)-5-amino-4-(N-succinocarboxamide)-imidazole <=> 1-(5'-Phosphoribosyl)-5-amino-4-imidazolecarboxamide. 1-(5'-Phosphoribosyl)-5-amino-4-(N-succinocarboxamide)-imidazole <=> Fumarate + 1-(5'-Phosphoribosyl)-5-amino-4-imidazolecarboxamide (R04559, EC 4.3.2.2). Catalysed by adenylosuccinate lyase: purB.
  Inosine <=> Hypoxanthine. Inosine + Orthophosphate <=> Hypoxanthine + alpha-D-Ribose 1-phosphate (R01863, EC 2.4.2.1). Catalysed by purine-nucleoside phosphorylase: deoD (T8A63_13745).
  Guanosine <=> Guanine. Guanosine + Orthophosphate <=> Guanine + alpha-D-Ribose 1-phosphate (R02147, EC 2.4.2.1). Catalysed by purine-nucleoside phosphorylase: deoD.
  Adenine => Hypoxanthine. Adenine + H2O <=> Hypoxanthine + Ammonia (R01244, EC 3.5.4.2). Catalysed by adenine deaminase: ade (T8A63_01125).
  Hypoxanthine => IMP. IMP + Diphosphate <=> Hypoxanthine + 5-Phospho-alpha-D-ribose 1-diphosphate (R01132, EC 2.4.2.8). Catalysed by hypoxanthine phosphoribosyltransferase: hpt (T8A63_08020).
  Adenine <=> Deoxyadenosine. Deoxyadenosine + Orthophosphate <=> Adenine + 2-Deoxy-D-ribose 1-phosphate (R02557, EC 2.4.2.1). Catalysed by purine-nucleoside phosphorylase: deoD.
  dADP <=> dATP. ATP + dADP <=> ADP + dATP (R01137, EC 2.7.4.6). Catalysed by nucleoside-diphosphate kinase: ndk.
  Deoxyinosine <=> Hypoxanthine. Deoxyinosine + Orthophosphate <=> Hypoxanthine + 2-Deoxy-D-ribose 1-phosphate (R02748, EC 2.4.2.1). Catalysed by purine-nucleoside phosphorylase: deoD.
  Adenosine <=> Adenine. Adenosine + Orthophosphate <=> Adenine + alpha-D-Ribose 1-phosphate (R01561, EC 2.4.2.1). Catalysed by purine-nucleoside phosphorylase: deoD.
  Xanthine => Xanthosine 5'-phosphate. Xanthosine 5'-phosphate + Diphosphate <=> Xanthine + 5-Phospho-alpha-D-ribose 1-diphosphate (R02142, EC 2.4.2.22, 2.4.2.8). Catalysed by hypoxanthine phosphoribosyltransferase: hpt; xanthine phosphoribosyltransferase: gpt (T8A63_09855).
  Xanthosine <=> Xanthine. Xanthosine + Orthophosphate <=> Xanthine + alpha-D-Ribose 1-phosphate (R02297, EC 2.4.2.1). Catalysed by purine-nucleoside phosphorylase: deoD.
  Urea => HCO3- + Ammonia. Urea + 2 H2O <=> HCO3- + 2 Ammonia (R13420, EC 3.5.1.5). Catalysed by urease subunit alpha: ureC (T8A63_18855).
  ATP => AMP. ATP + H2O <=> AMP + Diphosphate (R00087, EC 3.6.1.9). Catalysed by nucleoside triphosphate diphosphatase: mazG (T8A63_09445).
  Guanine => GMP. GMP + Diphosphate <=> Guanine + 5-Phospho-alpha-D-ribose 1-diphosphate (R01229, EC 2.4.2.22, 2.4.2.8). Catalysed by hypoxanthine phosphoribosyltransferase: hpt; xanthine phosphoribosyltransferase: gpt.
  dGDP <=> dGTP. ATP + dGDP <=> ADP + dGTP (R01857, EC 2.7.4.6). Catalysed by nucleoside-diphosphate kinase: ndk.
  N6-Succino-2-amino-2'-deoxyadenylate => dZMP. N6-Succino-2-amino-2'-deoxyadenylate <=> dZMP + Fumarate (R12851, EC 4.3.2.2). Catalysed by adenylosuccinate lyase: purB.
  dZDP => dZTP. dZDP + ATP <=> dZTP + ADP (R12853, EC 2.7.4.6). Catalysed by nucleoside-diphosphate kinase: ndk.
  Deoxyguanosine <=> Guanine. Deoxyguanosine + Orthophosphate <=> Guanine + 2-Deoxy-D-ribose 1-phosphate (R01969, EC 2.4.2.1). Catalysed by purine-nucleoside phosphorylase: deoD.
  GTP => GMP. GTP + H2O <=> GMP + Diphosphate (R00426, EC 3.6.1.9). Catalysed by nucleoside triphosphate diphosphatase: mazG.
  IDP <=> ITP. ATP + IDP <=> ADP + ITP (R00722, EC 2.7.4.6). Catalysed by nucleoside-diphosphate kinase: ndk.
  ITP => IMP. ITP + H2O <=> IMP + Diphosphate (R00720, EC 3.6.1.66, 3.6.1.8). Catalysed by nucleoside triphosphate diphosphatase: mazG.
  dIDP <=> dITP. ATP + dIDP <=> ADP + dITP (R03530, EC 2.7.4.6). Catalysed by nucleoside-diphosphate kinase: ndk.

[Modules complete in this genome]
  De novo purine biosynthesis, PRPP + glutamine => IMP (M00048)
